One subsystem of L_lactis_fbc_delGLNS_delGLUSx_delGLUSy (behzadk/ParaGEM), a genome-scale metabolic model of an organism or community that the file does not name: 67 reactions and 51 genes.
The model file names no subsystems; reactions are grouped by the subsystem or pathway that their identifiers have in BiGG, VMH, KEGG or MetaCyc, so a group may be only a fragment of its pathway.

reaction | equation | compartment | EC | gene rule | PMID
5-dehydro-D-gluconate reductase | 5-Dehydro-D-gluconate + H+ + NADPH <=> D-Gluconate + NADP+ | cytosol | 1.1.1.69 | AAK04244_1 | -
Gluconokinase | ATP + D-Gluconate => 6-Phospho-D-gluconate + ADP + H+ | cytosol | 2.7.1.12 | AAK06282_1 | -
Alpha-amylase | 1,4-alpha-D-glucan => Maltohexaose | cytosol | - | AAK05349_1 | -
Amylomaltase (maltohexaose) | Maltose + Maltohexaose => D-Glucose + Maltoheptaose | cytosol | 2.4.1.25 | AAK04793_1 or AAK04794_1 | -
Xylose isomerase | D-Glucose <=> D-Fructose | cytosol | 5.3.1.5 | AAK05607_1 | -
Hexokinase (D-fructose:ATP) | ATP + D-Fructose => ADP + D-Fructose 6-phosphate + H+ | cytosol | 2.7.1.4 | AAK05585_1 | -
D-fructose 6-phosphate phosphatase | D-Fructose 6-phosphate + H2O => D-Fructose + Phosphate | cytosol | - | AAK04169_1 | -
Mannitol-1-phosphate 5-dehydrogenase | D-Mannitol 1-phosphate + NAD+ <=> D-Fructose 6-phosphate + H+ + NADH | cytosol | 1.1.1.17 | AAK04122_1 | -
Mannose-6-phosphate isomerase | D-Mannose 6-phosphate <=> D-Fructose 6-phosphate | cytosol | 5.3.1.8 | AAK04867_1 | -
Maltodextrin glucosidase (maltoheptaose) | H2O + Maltoheptaose => D-Glucose + Maltohexaose | cytosol | 3.2.1.20 | AAK04799_1 or AAK05779_1 | -
Maltodextrin glucosidase (maltohexaose) | H2O + Maltohexaose => D-Glucose + Maltopentaose | cytosol | 3.2.1.20 | AAK04799_1 or AAK05779_1 | -
Amylomaltase (maltopentaose) | Maltose + Maltopentaose => D-Glucose + Maltohexaose | cytosol | 2.4.1.25 | AAK04793_1 or AAK04794_1 | -
Maltodextrin glucosidase (maltopentaose) | H2O + Maltopentaose => D-Glucose + Maltotetraose | cytosol | 3.2.1.74 | AAK04799_1 or AAK05779_1 | -
Amylomaltase (maltotetraose) | Maltose + Maltotetraose => D-Glucose + Maltopentaose | cytosol | 2.4.1.25 | AAK04793_1 or AAK04794_1 | -
Maltodextrin glucosidase (maltotetraose) | H2O + Maltotetraose => D-Glucose + Maltotriose | cytosol | - | AAK04799_1 or AAK05779_1 | -
Amylomaltase (maltotriose) | Maltose + Maltotriose => D-Glucose + Maltotetraose | cytosol | 2.4.1.25 | AAK04793_1 or AAK04794_1 | -
Maltodextrin glucosidase (maltotriose) | H2O + Maltotriose => D-Glucose + Maltose | cytosol | 3.2.1.20 | AAK04799_1 or AAK05779_1 | -
Arbutin 6-phosphate glucohydrolase | Arbutin 6-phosphate + H2O => D-Glucose 6-phosphate + Hydroquinone | cytosol | 3.2.1.86 | AAK04273_1 or AAK05557_1 | -
Phosphoglucomutase | D-Glucose 1-phosphate <=> D-Glucose 6-phosphate | cytosol | 5.4.2.5 | AAK04522_1 or AAK04841_1 | -
N-acetylmuramate 6-phosphate hydrolase | N-acetylmuramate 6-phosphate + H2O => N-Acetyl-D-glucosamine 6-phosphate + D-Lactate | cytosol | 4.2.1.126 | AAK05228_1 | -
N-acetylglucosamine-6-phosphate deacetylase | N-Acetyl-D-glucosamine 6-phosphate + H2O => Acetate + D-Glucosamine 6-phosphate | cytosol | 3.5.1.25 | AAK05433_1 | -
Glucosamine-6-phosphate deaminase | D-Glucosamine 6-phosphate + H2O => D-Fructose 6-phosphate + Ammonium | cytosol | 3.5.99.6 | AAK05671_1 | -
N-acetylmannosamine 6-phosphate epimerase | N-Acetyl-D-mannosamine 6-phosphate <=> N-Acetyl-D-glucosamine 6-phosphate | cytosol | 5.1.3.9 | AAK05273_1 | -
Alcohol dehydrogenase (butanol) | NAD+ + Butanol <=> Butanal + H+ + NADH | cytosol | 1.1.1, 1.1.1.- | AAK06253_1 | -
N-acetyl-D-mannosamine kinase | N-Acetyl-D-mannosamine + ATP => N-Acetyl-D-mannosamine 6-phosphate + ADP + H+ | cytosol | 2.7.1.60 | AAK04716_1 | -
L-fucose isomerase | D Arabinose <=> D-Ribulose | cytosol | 5.3.1.3 | AAK06308_1 | -
Arginine deiminase | L-Arginine + H2O => L-Citrulline + Ammonium | cytosol | 3.5.3.6 | AAK06135_1 | -
6-phospho-beta-glucosidase | H2O + 6pgg c => D-Glucose 6-phosphate + D-Glucose | cytosol | - | AAK04273_1 | -
Cytidine hydrolase | Cytidine + H2O => Cytosine + D-Ribose | cytosol | 3.2.2.8 | - | -
Ribokinase | ATP + D-Ribose => ADP + H+ + Alpha-D-Ribose 5-phosphate | cytosol | 2.7.1.15 | AAK05737_1 | -
Phosphopentomutase | Alpha-D-Ribose 1-phosphate <=> Alpha-D-Ribose 5-phosphate | cytosol | 5.4.2, 5.4.2.2, 5.4.2.7 | AAK05027_1 | -
Ribose 5-phosphate phosphatase | H2O + Alpha-D-Ribose 5-phosphate => Phosphate + D-Ribose | cytosol | - | AAK04169_1 | -
Deoxyribokinase | ATP + Deoxyribose => 2-Deoxy-D-ribose 5-phosphate + ADP + H+ | cytosol | 2.7.1.15 | AAK05737_1 | -
Deoxyribose-phosphate aldolase | 2-Deoxy-D-ribose 5-phosphate => Acetaldehyde + Glyceraldehyde 3-phosphate | cytosol | 4.1.2.4 | AAK05538_1 | -
Tagatose-bisphosphate aldolase | D-Tagatose 1,6-biphosphate <=> Dihydroxyacetone phosphate + Glyceraldehyde 3-phosphate | cytosol | 4.1.2.40 | - | -
Glycerol-3-phosphate dehydrogenase (NADP) | Glycerol 3-phosphate + NADP+ <=> Dihydroxyacetone phosphate + H+ + NADPH | cytosol | 1.1.1.94 | AAK05436_1 | -
Phosphopentomutase 2 (deoxyribose) | 2-Deoxy-D-ribose 1-phosphate <=> 2-Deoxy-D-ribose 5-phosphate | cytosol | 5.4.2.7 | AAK05027_1 | -
Fructose-1-phosphate kinase | ATP + D-Fructose 1-phosphate => ADP + D-Fructose 1,6-bisphosphate + H+ | cytosol | 2.7.1.56 | AAK05056_1 | -
A-galactosidase (melibiose) | H2O + Melibiose => D-Galactose + D-Glucose | cytosol | 3.2.1.22 | AAK04799_1 | -
Galactokinase | ATP + D-Galactose <=> ADP + Alpha-D-Galactose 1-phosphate + H+ | cytosol | 2.7.1.6 | AAK06081_1 | -
Glucuronate isomerase (D-glucuronate) | D-Glucuronate <=> D-Fructuronate | cytosol | 5.3.1.12 | AAK05726_1 | -
Mannonate oxidoreductase | D-Mannonate + NAD+ <=> D-Fructuronate + H+ + NADH | cytosol | 1.1.1.57 | AAK05730_1 | -
Glucuronate isomerase (D-galacturonate) | D-Galacturonate <=> D-Tagaturonate | cytosol | 5.3.1.12 | AAK05726_1 | -
Ketoinositol reductase | Myo-Inositol + NADP+ <=> H+ + NADPH + 2-Inosose | cytosol | - | - | -
B-galactosidase | H2O + Lactose => D-Galactose + D-Glucose | cytosol | 3.2.1.23 | AAK06078_1 | -
Lactaldehyde dehydrogenase | H2O + L-Lactaldehyde + NAD+ => 2 H+ + L-Lactate + NADH | cytosol | 1.2.1.22 | AAK06253_1 | -
D-mannonate hydrolyase | D-Mannonate => 2-Dehydro-3-deoxy-D-gluconate + H2O | cytosol | 4.2.1.8 | AAK05729_1 | -
2-dehydro-3-deoxygluconokinase | 2-Dehydro-3-deoxy-D-gluconate + ATP => 2-Dehydro-3-deoxy-D-gluconate 6-phosphate + ADP + H+ | cytosol | 2.7.1.45 | AAK05725_1 | -
2-Oxobutanoate formate lyase | 2-Oxobutanoate + CoA => Formate + Propanoyl-CoA | cytosol | 2.3.1.54 | AAK04762_1 or (AAK04762_1 and AAK05911_1) | -
Pyruvate synthase | 2-Oxobutanoate + CoA + Ferredoxin (oxidized form 4:2) <=> CO2 + H+ + Propanoyl-CoA + Ferredoxin (reduced form 4:2) | cytosol | - | - | -
4-methyl-2-oxopentaoate dehydrogenase (ferredoxin) | 4-Methyl-2-oxopentanoate + CoA + Ferredoxin (oxidized form 4:2) <=> CO2 + H+ + Isovaleryl-CoA + Ferredoxin (reduced form 4:2) | cytosol | - | - | -
3-methyl-2-oxobutanoate dehydrogenase (ferredoxin) | 3-Methyl-2-oxobutanoate + CoA + Ferredoxin (oxidized form 4:2) <=> CO2 + H+ + Isobutyryl-CoA + Ferredoxin (reduced form 4:2) | cytosol | - | - | -
Phosphate acetyltransferase | Phosphate + Propanoyl-CoA => CoA + Propanoyl phosphate | cytosol | 2.3.1.8 | AAK05757_1 | -
Propionate kinase | ADP + Propanoyl phosphate <=> ATP + Propionate (n-C3:0) | cytosol | 2.7.2.15 | AAK06110_1 or AAK06111_1 | -
Acetate-CoA ligase (ADP-forming) | ATP + CoA + Propionate (n-C3:0) => ADP + Phosphate + Propanoyl-CoA | cytosol | 6.2.1.13 | - | -
Phosphofructokinase | ATP + D-Tagatose 6-phosphate => ADP + H+ + D-Tagatose 1,6-biphosphate | cytosol | 2.7.1.56 | AAK05431_1 | -
Phosphoglycolate phosphatase | 2-Phosphoglycolate + H2O => Glycolate + Phosphate | cytosol | 3.1.3.18 | AAK04841_1 or AAK05002_1 or AAK05851_1 or AAK05944_1 | -
Sucrose hydrolyzing enzyme | H2O + Sucrose => D-Fructose + D-Glucose | cytosol | 3.2.1.48 | AAK05779_1 | -
Trehalose-6-phosphate hydrolase | H2O + Alpha,alpha'-Trehalose 6-phosphate => D-Glucose 6-phosphate + D-Glucose | cytosol | 3.2.1.93 | AAK05591_1 or AAK05779_1 | -
UDPglucose 4-epimerase | UDPglucose <=> UDPgalactose | cytosol | 5.1.3.2 | AAK04309_1 or AAK06077_1 | -
Xylose isomerase | D-Xylose <=> D-Xylulose | cytosol | 5.3.1.5 | AAK05607_1 | -
Xylulokinase | ATP + D-Xylulose => ADP + H+ + D-Xylulose 5-phosphate | cytosol | 2.7.1.17 | AAK05606_1 | -
Glycerol-3-phosphatase | Glycerol 3-phosphate + H2O => Glycerol + Phosphate | cytosol | 3.1.3.21 | AAK04169_1 | -
Glycerol dehydrogenase | Glycerol + NAD+ => Dihydroxyacetone + H+ + NADH | cytosol | 1.1.1.6 | AAK05654_1 | -
Glycerol kinase | ATP + Glycerol => ADP + Glycerol 3-phosphate + H+ | cytosol | 2.7.1.30 | AAK05344_1 | -
Hexokinase (D-mannose:ATP) | ATP + D-Mannose => ADP + H+ + D-Mannose 6-phosphate | cytosol | 2.7.1.7 | - | -
Mannose 6-phosphate phosphatase | H2O + D-Mannose 6-phosphate => D-Mannose + Phosphate | cytosol | - | AAK04169_1 or AAK05241_1 | -

Subsystem: Alternate Carbon Metabolism